Path2Models BMID000000142321: D-Glutamine and D-glutamate metabolism
Organism: Enterobacteriaceae bacterium (strain FGI 57)
7 reactions and 9 genes.
The model assigns no subsystems; reactions are grouped by the KEGG pathway of their KEGG reaction, so a group may be only a fragment of its pathway. Arrows are two-way because the pipeline did not curate directions.

reaction | equation | compartment | EC | gene rule | PMID
L-Glutamine amidohydrolase | H2O + L-glutamine zwitterion <-> NH4(+) + L-glutamate | intracellular | 1.4.1.13, 1.4.7.1, 3.5.1.2, 3.5.1.38, 4.3.3.6, 6.3.5.4, 6.3.5.5 | D782_2188 or D782_2821 or D782_4485 | -
L-Glutamate:NADP+ oxidoreductase (deaminating) | H2O + NADP(+) + L-glutamate <-> H(+) + NH4(+) + 2-oxoglutarate + NADPH | intracellular | 1.4.1.13, 1.4.1.2, 1.4.1.3, 1.4.1.4 | D782_2570 or D782_0481 or D782_0482 | -
L-glutamate:NAD+ oxidoreductase (deaminating) | H2O + NAD(+) + L-glutamate <-> H(+) + NADH(2-) + NH4(+) + 2-oxoglutarate | intracellular | 1.4.1.2, 1.4.1.3, 1.4.1.4 | D782_2570 or D782_0481 or D782_0482 | -
D-Glutamine amidohydrolase | NH4(+) + D-glutamate <-> D-glutamine + H2O | intracellular | 3.5.1.2, 3.5.1.35, 3.5.1.38 | D782_2188 or D782_2821 | -
glutamate racemase | L-glutamate <-> D-glutamate | intracellular | 5.1.1.3 | D782_4395 | -
UDP-N-acetylmuramoyl-L-alanine:D-glutamate ligase(ADP-forming) | H(+) + ADP + phosphate + UDP-N-acetylmuramoyl-L-alanyl-D-glutamate(4-) <-> UDP-N-acetylmuramoyl-L-alaninate(3-) + ATP + D-glutamate | intracellular | 6.3.2.9 | D782_3782 | -
UDP-N-acetylmuramate:L-alanine ligase (ADP-forming) | H(+) + UDP-N-acetylmuramoyl-L-alaninate(3-) + ADP + phosphate <-> ATP + L-alanine zwitterion + UDP-N-acetyl-alpha-D-muramate | intracellular | 6.3.2.8 | D782_3779 | -

Genes: D782_2570, D782_0481, D782_0482, D782_2188, D782_2821, D782_4485, D782_3779, D782_3782, D782_4395